A KEGG organism pathway
Organism: Brumicola nitratireducens (Prokaryotes > Bacteria > other Gammaproteobacteria > Brumicola) (part 8 of 8)
Genes are placed on KEGG's reference pathway by orthology. The organism may not use every step.

Further reactions
* R-S-Glutathione <=> R-S-Cysteinylglycine. R-S-Glutathione + H2O <=> R-S-Cysteinylglycine + L-Glutamate (R03916, EC 2.3.2.2). Catalysed by gamma-glutamyltranspeptidase / glutathione hydrolase: ggt.
* R-S-Cysteinylglycine <=> S-Substituted L-cysteine. R-S-Cysteinylglycine + H2O <=> S-Substituted L-cysteine + Glycine (R04951, EC 3.4.11.1, 3.4.11.2, 3.4.11.23). Catalysed by leucyl aminopeptidase: GNIT_0774, GNIT_0845, GNIT_0929; aminopeptidase N: pepN; PepB aminopeptidase: pepB.
* Glutathione disulfide <=> Glutathione. 2 Glutathione + NADP+ <=> Glutathione disulfide + NADPH + H+ (R00115, EC 1.8.1.7). Catalysed by glutathione reductase (NADPH): GNIT_0599.
* Glutathione <=> 5-Oxoproline + Cys-Gly. Glutathione <=> Cys-Gly + 5-Oxoproline (R11861, EC 4.3.2.7). Catalysed by glutathione-specific gamma-glutamylcyclotransferase: GNIT_0928.
* Glutathione disulfide <=> Glutathione. Hydrogen peroxide + 2 Glutathione <=> Glutathione disulfide + 2 H2O (R00274, EC 1.11.1.9). Catalysed by glutathione peroxidase: GNIT_1913, GNIT_2001.
* Glutathione disulfide <=> Glutathione. 2 Glutathione + ROOH <=> Glutathione disulfide + H2O + ROH (R12578, EC 1.11.1.27). Catalysed by glutathione-dependent peroxiredoxin: GNIT_2711; glutaredoxin/glutathione-dependent peroxiredoxin: GNIT_0221.
* Nitroalkane <=> Nitrite. Ethylnitronate + Oxygen + Reduced FMN <=> Acetaldehyde + Nitrite + FMN + H2O (R00025, EC 1.13.12.16). Catalysed by nitronate monooxygenase: GNIT_0103.
* Peptide <=> L-Proline. Peptide + H2O <=> L-Proline + Peptide (R00135, EC 3.4.11.5). Catalysed by proline iminopeptidase: pip (GNIT_0098), pip (GNIT_0540).
* 4-Carboxy-4-hydroxy-2-oxoadipate <=> Oxaloacetate. 4-Carboxy-4-hydroxy-2-oxoadipate <=> Oxaloacetate + Pyruvate (R00350, EC 4.1.3.17). Catalysed by 4-hydroxy-4-methyl-2-oxoglutarate aldolase: GNIT_0283.
* 4-Hydroxy-2-oxoglutarate <=> Glyoxylate. 4-Hydroxy-2-oxoglutarate <=> Pyruvate + Glyoxylate (R00470, EC 4.1.3.42). Catalysed by 2-dehydro-3-deoxyphosphogluconate aldolase / (4S)-4-hydroxy-2-oxoglutarate aldolase: eda.
* L-Asparagine <=> L-Aspartate. L-Asparagine + H2O <=> L-Aspartate + Ammonia (R00485, EC 3.5.1.1). Catalysed by L-asparaginase: GNIT_2091.
* L-Asparagine <=> L-Aspartate. ATP + L-Aspartate + L-Glutamine + H2O <=> AMP + Diphosphate + L-Asparagine + L-Glutamate (R00578, EC 6.3.5.4). Catalysed by asparagine synthase (glutamine-hydrolysing): GNIT_2234, GNIT_2561.
* ITP <=> IDP. ITP + H2O <=> IDP + Orthophosphate (R00719, EC 3.6.1.73). Catalysed by inosine/xanthosine triphosphatase: GNIT_3479.
* ITP <=> IMP. ITP + H2O <=> IMP + Diphosphate (R00720, EC 3.6.1.66). Catalysed by XTP/dITP diphosphohydrolase: GNIT_0978; nucleoside triphosphate diphosphatase: mazG.
* ITP <=> IDP. ATP + IDP <=> ADP + ITP (R00722, EC 2.7.4.6). Catalysed by nucleoside-diphosphate kinase: GNIT_1020.
* Ethanol <=> Acetaldehyde. Ethanol + NADP+ <=> Acetaldehyde + NADPH + H+ (R00746, EC 1.1.1.2). Catalysed by alcohol dehydrogenase (NADP+): GNIT_3392.
* Ethanol <=> Acetaldehyde. Ethanol + NAD+ <=> Acetaldehyde + NADH + H+ (R00754, EC 1.1.1.1). Catalysed by S-(hydroxymethyl)glutathione dehydrogenase / alcohol dehydrogenase: frmA; alcohol / (R,R)-butanediol / aldehyde dehydrogenase: GNIT_0419.
* D-Ribose <=> D-Ribose 5-phosphate. ATP + D-Ribose <=> ADP + D-Ribose 5-phosphate (R01051, EC 2.7.1.15). Catalysed by ribokinase: rbsK (GNIT_2660).
* ADP-ribose <=> D-Ribose 5-phosphate. ADP-ribose + H2O <=> AMP + D-Ribose 5-phosphate (R01054, EC 3.6.1.13, 3.6.1.-). Catalysed by ADP-ribose diphosphatase: nudF (GNIT_2884); ADP compounds hydrolase: nudE (GNIT_3481).
* O-Acetyl-L-homoserine <=> L-Homocysteine. O-Acetyl-L-homoserine + Hydrogen sulfide <=> L-Homocysteine + Acetate (R01287, EC 2.5.1.49). Catalysed by O-acetylhomoserine (thiol)-lyase: metB, metY.
* Cob(I)alamin <=> Cobamide coenzyme. ATP + Cob(I)alamin <=> Triphosphate + Cobamide coenzyme (R01492, EC 2.5.1.17). Catalysed by cob(I)alamin adenosyltransferase: GNIT_1675.
* Deoxycytidine <=> dCMP. dCMP + H2O <=> Deoxycytidine + Orthophosphate (R01664, EC 3.1.3.5, 3.1.3.89). Catalysed by 5'-deoxynucleotidase: GNIT_1742; 5'-nucleotidase / UDP-sugar diphosphatase: GNIT_0633.
* Pyridoxal <=> Pyridoxamine. Pyridoxamine + H2O + Oxygen <=> Pyridoxal + Ammonia + Hydrogen peroxide (R01710, EC 1.4.3.5). Catalysed by pyridoxamine 5'-phosphate oxidase: pdxH, GNIT_1739.
* Pyridoxal <=> Pyridoxine. Pyridoxine + Oxygen <=> Pyridoxal + Hydrogen peroxide (R01711, EC 1.4.3.5). Catalysed by pyridoxamine 5'-phosphate oxidase: pdxH, GNIT_1739.
* (R)-S-Lactoylglutathione <=> (R)-Lactate. (R)-S-Lactoylglutathione + H2O <=> Glutathione + (R)-Lactate (R01736, EC 3.1.2.6). Catalysed by hydroxyacylglutathione hydrolase: GNIT_1473.
* O-Acetyl-L-homoserine <=> L-Homoserine. Acetyl-CoA + L-Homoserine <=> CoA + O-Acetyl-L-homoserine (R01776, EC 2.3.1.31). Catalysed by homoserine O-acetyltransferase/O-succinyltransferase: metX; homoserine O-succinyltransferase/O-acetyltransferase: metA.
* Glutathionylspermidine <=> Spermidine + Glutathione. ATP + Glutathione + Spermidine <=> ADP + Orthophosphate + Glutathionylspermidine (R01917, EC 6.3.1.8). Catalysed by glutathionylspermidine amidase/synthetase: gsp (GNIT_0241).
* Glutathionylspermidine <=> Spermidine + Glutathione. Glutathionylspermidine + H2O <=> Glutathione + Spermidine (R01918, EC 3.5.1.78). Catalysed by glutathionylspermidine amidase/synthetase: gsp.
* D-Glucosamine <=> D-Glucosamine 6-phosphate. ATP + D-Glucosamine <=> ADP + D-Glucosamine 6-phosphate (R01961, EC 2.7.1.8). Catalysed by glucosamine kinase: GNIT_0638.
* O-Acetyl-L-homoserine <=> L-Homocysteine. O-Acetyl-L-homoserine + Thiosulfate + Thioredoxin + H+ <=> L-Homocysteine + Sulfite + Thioredoxin disulfide + Acetate (R02026). Catalysed by O-acetylhomoserine (thiol)-lyase: metB, metY.
* Imidazole-4-acetaldehyde <=> Imidazole-4-acetate. Imidazole-4-acetaldehyde + NAD+ + H2O <=> Imidazole-4-acetate + NADH + H+ (R04065, EC 1.2.1.3). Catalysed by aldehyde dehydrogenase (NAD+): GNIT_0627.
* N-Methylhistamine <=> Methylimidazole acetaldehyde. N-Methylhistamine + H2O + Oxygen <=> Methylimidazole acetaldehyde + Ammonia + Hydrogen peroxide (R04674, EC 1.4.3.4). Catalysed by monoamine oxidase: GNIT_0252.
* Arachidonate <=> Phosphatidylcholine. Phosphatidylcholine + H2O <=> 1-Acyl-sn-glycero-3-phosphocholine + Arachidonate (R01317, EC 3.1.1.4). Catalysed by phospholipase A1/A2: pldA; TAG lipase / steryl ester hydrolase / phospholipase A2 / LPA acyltransferase: GNIT_1292.
* Nicotinamide-beta-riboside <=> Nicotinamide D-ribonucleotide. Nicotinamide D-ribonucleotide + H2O <=> Nicotinamide-beta-riboside + Orthophosphate (R02323, EC 3.1.3.5). Catalysed by 5'-nucleotidase / UDP-sugar diphosphatase: GNIT_0633.
* Nicotinamide D-ribonucleotide <=> NAD+. NAD+ + H2O <=> AMP + Nicotinamide D-ribonucleotide (R00103, EC 3.6.1.22, 3.6.1.9). Catalysed by NAD+ diphosphatase: GNIT_3149; nucleoside triphosphate diphosphatase: mazG.
* Nicotinamide D-ribonucleotide <=> NAD+. ATP + Nicotinamide D-ribonucleotide <=> Diphosphate + NAD+ (R00137, EC 2.7.7.1, 2.7.7.18). Catalysed by nicotinate-nucleotide adenylyltransferase: nadD; HTH-type transcriptional regulator, transcriptional repressor of NAD biosynthesis genes: GNIT_2603.
* Nicotinamide D-ribonucleotide <=> Nicotinate D-ribonucleotide. Nicotinamide D-ribonucleotide + H2O <=> Nicotinate D-ribonucleotide + Ammonia (R02322, EC 3.5.1.42). Catalysed by nicotinamide-nucleotide amidase: GNIT_2508.
* Nicotinamide-beta-riboside <=> Nicotinamide D-ribonucleotide. ATP + Nicotinamide-beta-riboside <=> ADP + Nicotinamide D-ribonucleotide (R02324, EC 2.7.1.22). Catalysed by HTH-type transcriptional regulator, transcriptional repressor of NAD biosynthesis genes: GNIT_2603.
* Deoxycytidine <=> Deoxyuridine. Deoxycytidine + H2O <=> Deoxyuridine + Ammonia (R02485, EC 3.5.4.5). Catalysed by cytidine deaminase: GNIT_0433.
* Deoxyuridine <=> dUMP. ATP + Deoxyuridine <=> ADP + dUMP (R02099, EC 2.7.1.21). Catalysed by thymidine kinase: tdk.
* Deoxyuridine <=> dUMP. dUMP + H2O <=> Deoxyuridine + Orthophosphate (R02102, EC 3.1.3.5, 3.1.3.89). Catalysed by 5'-deoxynucleotidase: GNIT_1742; 5'-nucleotidase / UDP-sugar diphosphatase: GNIT_0633.
* (R)-S-Lactoylglutathione <=> Methylglyoxal. (R)-S-Lactoylglutathione <=> Glutathione + Methylglyoxal (R02530, EC 4.4.1.5). Catalysed by lactoylglutathione lyase: GNIT_2264, GNIT_2949.
* beta-D-Fructose 6-phosphate <=> alpha-D-Glucose 6-phosphate. alpha-D-Glucose 6-phosphate <=> beta-D-Fructose 6-phosphate (R02740, EC 5.3.1.9). Catalysed by glucose-6-phosphate isomerase: GNIT_2751.
* 2-Deoxy-D-ribose 5-phosphate <=> Deoxyribose. 2-Deoxy-D-ribose 5-phosphate + ADP <=> Deoxyribose + ATP (R02750, EC 2.7.1.15). Catalysed by ribokinase: rbsK.
* 3-Oxoacyl-[acyl-carrier protein] <=> (3R)-3-Hydroxyacyl-[acyl-carrier protein]. (3R)-3-Hydroxyacyl-[acyl-carrier protein] + NADP+ <=> 3-Oxoacyl-[acyl-carrier protein] + NADPH + H+ (R02767, EC 1.1.1.100). Catalysed by 3-oxoacyl-[acyl-carrier protein] reductase: fabG, GNIT_2385.
* (3R)-3-Hydroxyacyl-[acyl-carrier protein] <=> trans-2,3-Dehydroacyl-[acyl-carrier protein]. (3R)-3-Hydroxyacyl-[acyl-carrier protein] <=> trans-2,3-Dehydroacyl-[acyl-carrier protein] + H2O (R10208, EC 4.2.1.59). Catalysed by 3-hydroxyacyl-[acyl-carrier protein] dehydratase / trans-2-decenoyl-[acyl-carrier protein] isomerase: fabA; 3-hydroxyacyl-[acyl-carrier-protein] dehydratase: fabZ.
* UDP-N-acetylmuramoyl-L-alanine <=> UDP-N-acetylmuramoyl-L-alanyl-D-glutamate. ATP + UDP-N-acetylmuramoyl-L-alanine + D-Glutamate <=> ADP + Orthophosphate + UDP-N-acetylmuramoyl-L-alanyl-D-glutamate (R02783, EC 6.3.2.9). Catalysed by UDP-N-acetylmuramoylalanine--D-glutamate ligase: murD (GNIT_2698).
* UDP-N-acetylmuramoyl-L-alanyl-gamma-D-glutamyl-L-lysine <=> UDPMurNAc(oyl-L-Ala-D-gamma-Glu-L-Lys-D-Ala-D-Ala). ATP + UDP-N-acetylmuramoyl-L-alanyl-gamma-D-glutamyl-L-lysine + D-Alanyl-D-alanine <=> ADP + Orthophosphate + UDPMurNAc(oyl-L-Ala-D-gamma-Glu-L-Lys-D-Ala-D-Ala) (R04573, EC 6.3.2.10). Catalysed by UDP-N-acetylmuramoyl-tripeptide--D-alanyl-D-alanine ligase: murF.
* UDPMurNAc(oyl-L-Ala-D-gamma-Glu-L-Lys-D-Ala-D-Ala) <=> MurAc(oyl-L-Ala-D-gamma-Glu-L-Lys-D-Ala-D-Ala)-diphospho-undecaprenol. UDPMurNAc(oyl-L-Ala-D-gamma-Glu-L-Lys-D-Ala-D-Ala) + di-trans,poly-cis-Undecaprenyl phosphate <=> UMP + MurAc(oyl-L-Ala-D-gamma-Glu-L-Lys-D-Ala-D-Ala)-diphospho-undecaprenol (R05629, EC 2.7.8.13). Catalysed by phospho-N-acetylmuramoyl-pentapeptide-transferase: mraY.
* MurAc(oyl-L-Ala-D-gamma-Glu-L-Lys-D-Ala-D-Ala)-diphospho-undecaprenol <=> Undecaprenyl-diphospho-N-acetylmuramoyl-(N-acetylglucosamine)-L-alanyl-gamma-D-glutamyl-L-lysyl-D-alanyl-D-alanine. MurAc(oyl-L-Ala-D-gamma-Glu-L-Lys-D-Ala-D-Ala)-diphospho-undecaprenol + UDP-N-acetyl-alpha-D-glucosamine <=> Undecaprenyl-diphospho-N-acetylmuramoyl-(N-acetylglucosamine)-L-alanyl-gamma-D-glutamyl-L-lysyl-D-alanyl-D-alanine + UDP (R05662, EC 2.4.1.227). Catalysed by UDP-N-acetylglucosamine--N-acetylmuramyl-(pentapeptide) pyrophosphoryl-undecaprenol N-acetylglucosamine transferase: murG.
* XTP <=> Xanthosine 5'-phosphate. XTP + H2O <=> Xanthosine 5'-phosphate + Diphosphate (R02720, EC 3.6.1.66). Catalysed by XTP/dITP diphosphohydrolase: GNIT_0978.
* 5-Hydroxyindoleacetaldehyde <=> Serotonin. Serotonin + H2O + Oxygen <=> 5-Hydroxyindoleacetaldehyde + Ammonia + Hydrogen peroxide (R02908, EC 1.4.3.4). Catalysed by monoamine oxidase: GNIT_0252.
* Pantetheine <=> Pantetheine 4'-phosphate. ATP + Pantetheine <=> ADP + Pantetheine 4'-phosphate (R02971, EC 2.7.1.33). Catalysed by type III pantothenate kinase: coaX.
* Leukotriene B4 <=> Leukotriene A4. Leukotriene A4 + H2O <=> Leukotriene B4 (R03057, EC 3.3.2.6). Catalysed by leukotriene-A4 hydrolase: GNIT_1489.
* N-Formyl-L-aspartate <=> L-Aspartate. N-Formyl-L-aspartate + H2O <=> Formate + L-Aspartate (R00526, EC 3.5.1.15). Catalysed by aspartoacylase: GNIT_2683.
* UDP-N-acetylmuramoyl-L-alanine <=> UDP-N-acetylmuramate. ATP + UDP-N-acetylmuramate + L-Alanine <=> ADP + Orthophosphate + UDP-N-acetylmuramoyl-L-alanine (R03193, EC 6.3.2.8). Catalysed by UDP-N-acetylmuramate--alanine ligase: murC (GNIT_2695).
* 4-Trimethylammoniobutanal <=> 4-Trimethylammoniobutanoate. 4-Trimethylammoniobutanal + NAD+ + H2O <=> 4-Trimethylammoniobutanoate + NADH + H+ (R03283, EC 1.2.1.3). Catalysed by aldehyde dehydrogenase (NAD+): GNIT_0627.
* Carbamate <=> Carbamoyl phosphate. ATP + Carbamate <=> ADP + Carbamoyl phosphate (R01395, EC 6.3.5.5). Catalysed by carbamoyl-phosphate synthase large subunit: carB; carbamoyl-phosphate synthase small subunit: carA.
* L-Selenocysteine <=> L-Alanine + Hydrogen selenide. L-Selenocysteine + Reduced acceptor <=> Hydrogen selenide + L-Alanine + Acceptor (R03599, EC 4.4.1.16). Catalysed by cysteine desulfurase / selenocysteine lyase: sufS (GNIT_1375), sufS (GNIT_1683).
* Hydrogen selenide <=> Selenophosphoric acid. ATP + Hydrogen selenide + H2O <=> AMP + Selenophosphoric acid + Orthophosphate (R03595, EC 2.7.9.3). Catalysed by selenide, water dikinase: GNIT_0294.
* Linoleate <=> Phosphatidylcholine. Phosphatidylcholine + H2O <=> 1-Acyl-sn-glycero-3-phosphocholine + Linoleate (R07064, EC 3.1.1.4). Catalysed by phospholipase A1/A2: pldA; TAG lipase / steryl ester hydrolase / phospholipase A2 / LPA acyltransferase: GNIT_1292.
* Glutaminyl-tRNA <=> L-Glutamine. ATP + L-Glutamine + tRNA(Gln) <=> AMP + Diphosphate + Glutaminyl-tRNA (R03652, EC 6.1.1.18). Catalysed by glutaminyl-tRNA synthetase: GNIT_2009.
* Aminoacetone <=> Methylglyoxal. Aminoacetone + H2O + Oxygen <=> Methylglyoxal + Ammonia + Hydrogen peroxide (R02529, EC 1.4.3.4). Catalysed by monoamine oxidase: GNIT_0252.
* Phylloquinone <=> Phylloquinol. Phylloquinone + NADH + H+ <=> Phylloquinol + NAD+ (R03816, EC 1.6.5.2). Catalysed by NAD(P)H dehydrogenase (quinone): wrbA.
* 3-Hydroxyisovaleryl-CoA <=> 3-Methylcrotonyl-CoA. 3-Hydroxyisovaleryl-CoA <=> 3-Methylcrotonyl-CoA + H2O (R04137, EC 4.2.1.17). Catalysed by 3-hydroxyacyl-CoA dehydrogenase / enoyl-CoA hydratase / 3-hydroxybutyryl-CoA epimerase: fadJ; 3-hydroxyacyl-CoA dehydrogenase / enoyl-CoA hydratase / 3-hydroxybutyryl-CoA epimerase / enoyl-CoA isomerase: fadB.
* (2S,3S)-3-Hydroxy-2-methylbutanoyl-CoA <=> 2-Methylacetoacetyl-CoA. (2S,3S)-3-Hydroxy-2-methylbutanoyl-CoA + NAD+ <=> 2-Methylacetoacetyl-CoA + NADH + H+ (R04203, EC 1.1.1.35). Catalysed by 3-hydroxyacyl-CoA dehydrogenase / enoyl-CoA hydratase / 3-hydroxybutyryl-CoA epimerase: fadJ; 3-hydroxyacyl-CoA dehydrogenase / enoyl-CoA hydratase / 3-hydroxybutyryl-CoA epimerase / enoyl-CoA isomerase: fadB.
* (2S,3S)-3-Hydroxy-2-methylbutanoyl-CoA <=> 2-Methylbut-2-enoyl-CoA. (2S,3S)-3-Hydroxy-2-methylbutanoyl-CoA <=> 2-Methylbut-2-enoyl-CoA + H2O (R04204, EC 4.2.1.17). Catalysed by 3-hydroxyacyl-CoA dehydrogenase / enoyl-CoA hydratase / 3-hydroxybutyryl-CoA epimerase: fadJ; 3-hydroxyacyl-CoA dehydrogenase / enoyl-CoA hydratase / 3-hydroxybutyryl-CoA epimerase / enoyl-CoA isomerase: fadB.
* 2-Methylbut-2-enoyl-CoA <=> (S)-2-Methylbutanoyl-CoA. (S)-2-Methylbutanoyl-CoA + Acceptor <=> 2-Methylbut-2-enoyl-CoA + Reduced acceptor (R03172, EC 1.3.8.7). Catalysed by acyl-CoA dehydrogenase: GNIT_0102, GNIT_1556, GNIT_2583.
* 5-Hydroxyindoleacetaldehyde <=> 5-Hydroxyindoleacetate. 5-Hydroxyindoleacetaldehyde + NAD+ + H2O <=> 5-Hydroxyindoleacetate + H+ + NADH (R04903, EC 1.2.1.3). Catalysed by aldehyde dehydrogenase (NAD+): GNIT_0627.
* 5-Hydroxykynurenamine <=> 4,6-Dihydroxyquinoline. 5-Hydroxykynurenamine + H2O + Oxygen <=> 4,6-Dihydroxyquinoline + Ammonia + Hydrogen peroxide + H2O (R04908, EC 1.4.3.4). Catalysed by monoamine oxidase: GNIT_0252.
* Se-Methyl-L-selenocysteine <=> Methaneselenol. Se-Methyl-L-selenocysteine + H2O <=> Pyruvate + Ammonia + Methaneselenol (R09366, EC 4.4.1.1). Catalysed by cystathionine gamma-lyase: GNIT_2090.
* L-Selenocystathionine <=> Selenohomocysteine. L-Selenocystathionine + H2O <=> Selenohomocysteine + Ammonia + Pyruvate (R04941, EC 4.4.1.13). Catalysed by cysteine-S-conjugate beta-lyase: patB.
* Selenohomocysteine <=> L-Selenomethionine. Selenohomocysteine + 5-Methyltetrahydropteroyltri-L-glutamate <=> L-Selenomethionine + Tetrahydropteroyltri-L-glutamate (R09365, EC 2.1.1.13). Catalysed by 5-methyltetrahydrofolate--homocysteine methyltransferase: metH.
* L-Selenomethionine <=> Methaneselenol. L-Selenomethionine + H2O <=> Methaneselenol + Ammonia + 2-Oxobutanoate (R04770, EC 4.4.1.1, 4.4.1.11). Catalysed by cystathionine gamma-lyase: GNIT_2090; methionine-gamma-lyase: GNIT_0139, GNIT_2832.
* L-Selenomethionine <=> Selenomethionyl-tRNA(Met). ATP + L-Selenomethionine + tRNA(Met) <=> AMP + Diphosphate + Selenomethionyl-tRNA(Met) (R04773, EC 6.1.1.10). Catalysed by methionyl-tRNA synthetase: GNIT_1478.
* trans-3-Chloroacrylic acid <=> trans-3-Chloroallyl aldehyde. trans-3-Chloroallyl aldehyde + H2O <=> trans-3-Chloroacrylic acid + 2 H+ (R05237, EC 1.2.1.3). Catalysed by aldehyde dehydrogenase (NAD+): GNIT_0627.
* trans-3-Chloroallyl aldehyde <=> trans-3-Chloro-2-propene-1-ol. trans-3-Chloro-2-propene-1-ol + NAD+ <=> trans-3-Chloroallyl aldehyde + NADH + H+ (R05233, EC 1.1.1.1). Catalysed by S-(hydroxymethyl)glutathione dehydrogenase / alcohol dehydrogenase: frmA.
* trans-3-Chloro-2-propene-1-ol <=> trans-1,3-Dichloropropene. trans-1,3-Dichloropropene + H2O <=> trans-3-Chloro-2-propene-1-ol + Hydrochloric acid (R05367, EC 3.8.1.5). Catalysed by haloalkane dehalogenase: GNIT_0188.
* cis-3-Chloroacrylic acid <=> cis-3-Chloroallyl aldehyde. cis-3-Chloroallyl aldehyde + H2O <=> cis-3-Chloroacrylic acid + 2 H+ (R05238, EC 1.2.1.3). Catalysed by aldehyde dehydrogenase (NAD+): GNIT_0627.
* cis-3-Chloroallyl aldehyde <=> cis-3-Chloro-2-propene-1-ol. cis-3-Chloro-2-propene-1-ol + NAD+ <=> cis-3-Chloroallyl aldehyde + NADH + H+ (R05234, EC 1.1.1.1). Catalysed by S-(hydroxymethyl)glutathione dehydrogenase / alcohol dehydrogenase: frmA.
* cis-3-Chloro-2-propene-1-ol <=> cis-1,3-Dichloropropene. cis-1,3-Dichloropropene + H2O <=> cis-3-Chloro-2-propene-1-ol + Hydrochloric acid (R05368, EC 3.8.1.5). Catalysed by haloalkane dehalogenase: GNIT_0188.
* Chloroacetic acid <=> Chloroacetaldehyde. Chloroacetaldehyde + NAD+ + H2O <=> Chloroacetic acid + NADH + H+ (R05286, EC 1.2.1.3). Catalysed by aldehyde dehydrogenase (NAD+): GNIT_0627.
* 2-Chloroethanol <=> 1,2-Dichloroethane. 1,2-Dichloroethane + H2O <=> 2-Chloroethanol + Hydrochloric acid (R05284, EC 3.8.1.5). Catalysed by haloalkane dehalogenase: GNIT_0188.
* Adipyl-CoA <=> 5-Carboxy-2-pentenoyl-CoA. Adipyl-CoA + FAD <=> 5-Carboxy-2-pentenoyl-CoA + FADH2 (R06943, EC 1.3.99.-). Catalysed by acyl-CoA dehydrogenase: GNIT_0109.
* cis-2-Chloro-4-carboxymethylenebut-2-en-1,4-olide <=> 2-Chloromaleylacetate. cis-2-Chloro-4-carboxymethylenebut-2-en-1,4-olide + H2O <=> 2-Chloromaleylacetate (R05511, EC 3.1.1.45). Catalysed by carboxymethylenebutenolidase: GNIT_0076.
* Reduced riboflavin <=> Riboflavin. Reduced riboflavin + NADP+ <=> Riboflavin + NADPH + H+ (R05707, EC 1.5.1.41). Catalysed by NAD(P)H-flavin reductase: fre.
* L-Allothreonine <=> Glycine. L-Allothreonine <=> Glycine + Acetaldehyde (R06171, EC 4.1.2.48). Catalysed by threonine aldolase: GNIT_1586.
* 1-(1-Alkenyl)-sn-glycero-3-phosphoethanolamine <=> O-1-Alk-1-enyl-2-acyl-sn-glycero-3-phosphoethanolamine. O-1-Alk-1-enyl-2-acyl-sn-glycero-3-phosphoethanolamine + H2O <=> 1-(1-Alkenyl)-sn-glycero-3-phosphoethanolamine + Carboxylate (R07379, EC 3.1.1.4). Catalysed by phospholipase A1/A2: pldA; TAG lipase / steryl ester hydrolase / phospholipase A2 / LPA acyltransferase: GNIT_1292.
* 4-Fluoromuconolactone <=> 2-Maleylacetate. 4-Fluoromuconolactone + H2O <=> 2-Maleylacetate + Hydrofluoric acid (R08121, EC 3.1.1.45). Catalysed by carboxymethylenebutenolidase: GNIT_0076.
* Reduced riboflavin <=> Riboflavin. Reduced riboflavin + NAD+ <=> Riboflavin + NADH + H+ (R09750, EC 1.5.1.41). Catalysed by NAD(P)H-flavin reductase: fre.
* Linamarin <=> Acetone cyanohydrin. Linamarin + H2O <=> Acetone cyanohydrin + beta-D-Glucose (R10040, EC 3.2.1.21). Catalysed by beta-glucosidase: bglX, GNIT_3284.
* (S)-2-Aminobutanoate <=> 2-Oxobutanoate. (S)-2-Aminobutanoate + 2-Oxoglutarate <=> 2-Oxobutanoate + L-Glutamate (R10991, EC 2.6.1.42). Catalysed by branched-chain amino acid aminotransferase: ilvE.
* (S)-2-Aminobutanoate <=> gamma-L-Glutamyl-L-2-aminobutyrate. ATP + L-Glutamate + (S)-2-Aminobutanoate <=> ADP + Orthophosphate + gamma-L-Glutamyl-L-2-aminobutyrate (R10993, EC 6.3.2.2). Catalysed by glutamate---cysteine ligase: gshA.
* gamma-L-Glutamyl-L-2-aminobutyrate <=> Ophthalmate. ATP + gamma-L-Glutamyl-L-2-aminobutyrate + Glycine <=> ADP + Orthophosphate + Ophthalmate (R10994, EC 6.3.2.3). Catalysed by glutathione synthase: GNIT_2737.
* H. pylori KDO2-lipid IVA <=> Stearoyl-KDO2-lipid IVA. Octadecanoyl-[acyl-carrier protein] + H. pylori KDO2-lipid IVA <=> Stearoyl-KDO2-lipid IVA + Acyl-carrier protein (R12193, EC 2.3.1.-). Catalysed by Kdo2-lipid IVA lauroyltransferase/acyltransferase: htrB.
* Acyl-[acyl-carrier protein] <=> Acyl phosphate. Acyl-[acyl-carrier protein] + Orthophosphate <=> Acyl phosphate + Acyl-carrier protein (R12240, EC 2.3.1.274). Catalysed by phosphate acyltransferase: plsX (GNIT_1728).
* Daidzin <=> Daidzein. Daidzin + H2O <=> Daidzein + beta-D-Glucose (R13051, EC 3.2.1.21). Catalysed by beta-glucosidase: bglX, GNIT_3284.
* Acyl-[acyl-carrier protein] + Malonyl-[acyl-carrier protein] <=> 3-Oxoacyl-[acyl-carrier protein] + CO2 + Acyl-carrier protein (R02768, EC 2.3.1.179, 2.3.1.41). Catalysed by 3-oxoacyl-[acyl-carrier-protein] synthase I: fabB; 3-oxoacyl-[acyl-carrier-protein] synthase II: fabF.
* 1,3,4,6-Tetrachloro-1,4-cyclohexadiene + H2O <=> 2,4,5-Trichloro-2,5-cyclohexadiene-1-ol + Hydrochloric acid (R05369, EC 3.8.1.5). Catalysed by haloalkane dehalogenase: GNIT_0188.
* 2,4,5-Trichloro-2,5-cyclohexadiene-1-ol + H2O <=> 2,5-Dichloro-2,5-cyclohexadiene-1,4-diol + Hydrochloric acid (R05370, EC 3.8.1.5). Catalysed by haloalkane dehalogenase: GNIT_0188.

Other genes on the map
* ccoN (GNIT_1835): Cytochrome c oxidase, cbb3-type, subunit I [K00404; EC 7.1.1.9]
* ccoO (GNIT_1834): cbb3-type cytochrome c oxidase subunit II [K00405]
* ccoP (GNIT_1832): cytochrome c oxidase, cbb3-type, subunit III [K00406]
* ccoQ (GNIT_1833): cytochrome c oxidase, subunit CcoQ [K00407]
* GNIT_0728: Ubiquinol-cytochrome C reductase iron-sulfur subunit [K00411; EC 7.1.1.8]
* GNIT_0729: ubiquinol-cytochrome c reductase, cytochrome B [K00412]
* GNIT_0730: Cytochrome c1 [K00413]
* GNIT_0824: putative delta-9 fatty acid desaturase [K00507; EC 1.14.19.1]
* GNIT_3363: F0F1 ATP synthase subunit A [K02108]
* GNIT_3703: F0F1 ATP synthase subunit A [K02108]
* GNIT_3361: H+-transporting two-sector ATPase, B/B' subunit [K02109]
* GNIT_3701: F0F1 ATP synthase subunit B [K02109]
* GNIT_3362: F0F1 ATP synthase subunit C [K02110]
* GNIT_3702: ATP synthase F0, C subunit [K02110]
* GNIT_3360: F0F1 ATP synthase subunit alpha [K02111; EC 7.1.2.2, 7.2.2.1]
* GNIT_3699: ATP synthase subunit A [K02111; EC 7.1.2.2, 7.2.2.1]
* GNIT_3367: F0F1 ATP synthase subunit beta [K02112; EC 7.1.2.2, 7.2.2.1]
* GNIT_3697: F0F1 ATP synthase subunit beta [K02112; EC 7.1.2.2, 7.2.2.1]
* GNIT_3700: F0F1-type ATP synthase, delta subunit [K02113]
* GNIT_3696: ATP synthase subunit epsilon [K02114]
* GNIT_3359: H+-transporting two-sector ATPase, gamma subunit [K02115]
* GNIT_3698: F0F1 ATP synthase subunit gamma [K02115]
* GNIT_3566: cytochrome C oxidase assembly protein [K02258]
* coxA (GNIT_3567): cytochrome-c oxidase [K02274; EC 7.1.1.9]
* coxB (GNIT_3568): Cytochrome c oxidase, subunit II [K02275; EC 7.1.1.9]
* coxC (GNIT_3565): Cytochrome c oxidase subunit III [K02276; EC 7.1.1.9]
* ftsI (GNIT_2702): peptidoglycan glycosyltransferase [K03587; EC 3.4.16.4]
* ndh (GNIT_1307): NADH dehydrogenase [K03885; EC 1.6.5.9]
* mrcB (GNIT_0412): penicillin-binding protein 1B [K05365; EC 2.4.99.28, 3.4.16.4]
* mrcA (GNIT_0476): bifunctional murein transglycosylase/transpeptidase [K05366; EC 2.4.99.28, 3.4.16.4]
* pbpC (GNIT_0195): membrane carboxypeptidase/penicillin-binding protein PbpC [K05367; EC 2.4.99.28]
* mrdA (GNIT_2082): cell elongation-specific transpeptidase of penicillin-binding protein 2 (peptidoglycan synthetase) [K05515; EC 3.4.16.4]
* dacC (GNIT_2085): D-alanyl-D-alanine carboxypeptidase [K07258; EC 3.4.16.4]
* GNIT_0630: hypothetical protein [K21469; EC 3.4.16.4]

Name of this pathway: Metabolic pathways - Brumicola nitratireducens
KEGG pathway gni01100

Modules complete in this genome
* Valine/isoleucine biosynthesis, pyruvate => valine / 2-oxobutanoate => isoleucine (M00019)
* Serine biosynthesis, glycerate-3P => serine (M00020)
* Cysteine biosynthesis, serine => cysteine (M00021)
* Shikimate pathway, phosphoenolpyruvate + erythrose-4P => chorismate (M00022)
* Tryptophan biosynthesis, chorismate => tryptophan (M00023)
* Riboflavin biosynthesis, plants and bacteria, GTP => riboflavin/FMN/FAD (M00125)
* Tetrahydrofolate biosynthesis, GTP => THF (M00126)
* C10-C20 isoprenoid biosynthesis, bacteria (M00364)
* Histidine biosynthesis, PRPP => histidine (M00026)
* De novo purine biosynthesis, PRPP + glutamine => IMP (M00048)
* Adenine ribonucleotide biosynthesis, IMP => ADP,ATP (M00049)
* Guanine ribonucleotide biosynthesis, IMP => GDP,GTP (M00050)
* Pyrimidine ribonucleotide biosynthesis, UMP => UDP/UTP,CDP/CTP (M00052)
* Cytochrome c oxidase, cbb3-type (M00156)
* Deoxyribonucleotide biosynthesis, ADP/GDP/CDP/UDP => dATP/dGTP/dCTP/dUTP (M00053)
* Leucine degradation, leucine => acetoacetate + acetyl-CoA (M00036)
* beta-Oxidation, acyl-CoA synthesis (M00086)
* CMP-KDO biosynthesis, ribulose-5P => CMP-KDO (M00063)
* Succinate dehydrogenase, prokaryotes (M00149)
* Citrate cycle, first carbon oxidation, oxaloacetate => 2-oxoglutarate (M00010)
* Citrate cycle, second carbon oxidation, 2-oxoglutarate => oxaloacetate (M00011)
* Glyoxylate cycle (M00012)
* Glycolysis, core module involving three-carbon compounds (M00002)
* Gluconeogenesis, oxaloacetate => fructose-6P (M00003)
* Pentose phosphate pathway (Pentose phosphate cycle) (M00004)
* PRPP biosynthesis, ribose-5P => PRPP (M00005)
* Pentose phosphate pathway, oxidative phase, glucose-6P => ribulose-5P (M00006)
* Glycolysis (Embden-Meyerhof pathway), glucose => pyruvate (M00001)
* NAD biosynthesis, aspartate => quinolinate => NAD (M00115)
* Glutathione biosynthesis, glutamate => glutathione (M00118)
* Pentose phosphate pathway, non-oxidative phase, fructose-6P => ribose-5P (M00007)
* Entner-Doudoroff pathway, glucose-6P => glyceraldehyde-3P + pyruvate (M00008)
* Citrate cycle (TCA cycle, Krebs cycle) (M00009)
* Proline biosynthesis, glutamate => proline (M00015)
* Lysine biosynthesis, succinyl-DAP pathway, aspartate => lysine (M00016)
* Threonine biosynthesis, aspartate => homoserine => threonine (M00018)
* Coenzyme A biosynthesis, pantothenate => CoA (M00120)
* Heme biosynthesis, plants and bacteria, glutamate => heme (M00121)
* Biotin biosynthesis, pimeloyl-ACP/CoA => biotin (M00123)
* Pyridoxal phosphate biosynthesis, erythrose-4P => pyridoxal-P (M00124)
* C5 isoprenoid biosynthesis, non-mevalonate pathway (M00096)
* Lycopene biosynthesis, geranylgeranyl-PP => lycopene (M00097)
* Assimilatory sulfate reduction, sulfate => H2S (M00176)
* Cytochrome bc1 complex respiratory unit (M00151)
* Cytochrome c oxidase, prokaryotes (M00155)
* UDP-Glc biosynthesis, Glc => UDP-Glc (M00549)
* Glycine cleavage system (M00621)
* Isoleucine biosynthesis, threonine => 2-oxobutanoate => isoleucine (M00570)
* F-type ATPase, prokaryotes and chloroplasts (M00157)
* Phosphate acetyltransferase-acetate kinase pathway, acetyl-CoA => acetate (M00579)
* Leucine biosynthesis, 2-oxoisovalerate => 2-oxoisocaproate (M00432)
* Fatty acid biosynthesis, initiation (M00082)
* Fatty acid biosynthesis, elongation (M00083)
* CAM (Crassulacean acid metabolism), dark (M00168)
* Pyruvate oxidation, pyruvate => acetyl-CoA (M00307)
* beta-Oxidation (M00087)
* Phosphatidylethanolamine (PE) biosynthesis, PA => PS => PE (M00093)
* Arginine biosynthesis, ornithine => arginine (M00844)
* Siroheme biosynthesis, glutamyl-tRNA => siroheme (M00846)
* Glycogen degradation, glycogen => glucose-6P (M00855)
* dTDP-L-Rha biosynthesis, Glc-1P => dTDP-L-Rha (M00793)
* Glycogen biosynthesis, glucose-1P => glycogen/starch (M00854)
* Lipoic acid biosynthesis, plants and bacteria, octanoyl-ACP => dihydrolipoyl-E2/H (M00881)
* Molybdenum cofactor biosynthesis, GTP => molybdenum cofactor (M00880)
* Proline degradation, proline => glutamate (M00970)
* UDP-GlcNAc biosynthesis, prokaryotes, Fru-6P => UDP-GlcNAc (M00909)
* UDP-MurNAc biosynthesis, Fru-6P => UDP-MurNAc (M00995)
* UDP-GlcA/GalA biosynthesis, UDP-Glc => UDP-GlcA => UDP-GalA (M00999)
* UDP-QuiNAc biosynthesis, UDP-GlcNAc => UDP-QuiNAc (M01009)
* UDP-ManNAcA biosynthesis, UDP-GlcNAc => UDP-ManNAcA (M01014)
* Methylcitrate cycle (M00982)

Related pathways
* Glycolysis / Gluconeogenesis; Citrate cycle (TCA cycle); Pentose phosphate pathway; Pentose and glucuronate interconversions; Fructose and mannose metabolism; Galactose metabolism; Ascorbate and aldarate metabolism; Fatty acid biosynthesis; Fatty acid degradation; Ubiquinone and other terpenoid-quinone biosynthesis; Oxidative phosphorylation; Arginine biosynthesis; Purine metabolism; Pyrimidine metabolism; Alanine, aspartate and glutamate metabolism; Glycine, serine and threonine metabolism; Monobactam biosynthesis; Cysteine and methionine metabolism; Valine, leucine and isoleucine degradation; Valine, leucine and isoleucine biosynthesis; Lysine biosynthesis; Lysine degradation; Arginine and proline metabolism; Carbapenem biosynthesis; Histidine metabolism; Tyrosine metabolism; Phenylalanine metabolism; Chlorocyclohexane and chlorobenzene degradation; Benzoate degradation; Fluorobenzoate degradation; Tryptophan metabolism; Phenylalanine, tyrosine and tryptophan biosynthesis; Novobiocin biosynthesis; beta-Alanine metabolism; Taurine and hypotaurine metabolism; Selenocompound metabolism; Cyanoamino acid metabolism; D-Amino acid metabolism; Glutathione metabolism; Starch and sucrose metabolism; Other glycan degradation; Amino sugar and nucleotide sugar metabolism; Streptomycin biosynthesis; Polyketide sugar unit biosynthesis; Acarbose and validamycin biosynthesis; Lipopolysaccharide biosynthesis; O-Antigen nucleotide sugar biosynthesis; Exopolysaccharide biosynthesis; Peptidoglycan biosynthesis; Teichoic acid biosynthesis; Glycerolipid metabolism; Inositol phosphate metabolism; Glycerophospholipid metabolism; Ether lipid metabolism; Arachidonic acid metabolism; alpha-Linolenic acid metabolism; Pyruvate metabolism; Toluene degradation; Chloroalkane and chloroalkene degradation; Naphthalene degradation; Glyoxylate and dicarboxylate metabolism; Nitrotoluene degradation; Propanoate metabolism; Styrene degradation; Butanoate metabolism; C5-Branched dibasic acid metabolism; One carbon pool by folate; Methane metabolism; Carbon fixation by Calvin cycle; Other carbon fixation pathways; Thiamine metabolism; Riboflavin metabolism; Vitamin B6 metabolism; Nicotinate and nicotinamide metabolism; Pantothenate and CoA biosynthesis; Biotin metabolism; Lipoic acid metabolism; Folate biosynthesis; Porphyrin metabolism; Terpenoid backbone biosynthesis; Limonene degradation; Carotenoid biosynthesis; Pinene, camphor and geraniol degradation; Nitrogen metabolism; Sulfur metabolism; Caprolactam degradation; Degradation of flavonoids; Biosynthesis of various plant secondary metabolites; Biosynthesis of unsaturated fatty acids
